KBase model GCF_000153485.2, a genome-scale metabolic model of Psychroflexus torquis ATCC 700755: subsystems with one or two reactions
The model file names no subsystems; reactions are grouped by the subsystem or pathway that their identifiers have in BiGG, VMH, KEGG or MetaCyc, so a group may be only a fragment of its pathway.

Benzoate degradation
1. (S)-3-Hydroxybutanoyl-CoA:NADP+ oxidoreductase, EC 1.1.1.157
   NADP + (S)-3-Hydroxybutyryl-CoA <=> NADPH + H+ + Acetoacetyl-CoA  (cytosol)
   Genes: P700755_RS02530 and P700755_RS12250 and P700755_RS03715
2. 4-Carboxymethylbut-3-en-4-olide enol-lactonohydrolase, EC 3.1.1.24
   H2O + 3-oxoadipate-enol-lactone => H+ + 3-Oxoadipate  (cytosol)
   Genes: P700755_RS03545

Cysteine Metabolism
1. Sulfate adenyltransferase
   H2O + ATP + GTP + Sulfate <=> Phosphate + PPi + GDP + H+ + APS  (cytosol)
   Genes: P700755_RS10525 and P700755_RS10530
2. O3-acetyl-L-serine:thiosulfate 2-amino-2-carboxyethyltransferase (reducing, L-cysteine-forming), EC 2.5.1.47, 2.5.1.49
   H2S2O3 + O-Acetyl-L-serine + trdrd => Acetate + H+ + Sulfite + L-Cysteine + trdox  (cytosol)
   Genes: P700755_RS17945

superpathway of (Kdo)2-lipid A biosynthesis
1. D-arabinose-5-phosphate aldose-ketose-isomerase, EC 5.3.1.13
   D-Arabinose5-phosphate <=> D-Ribulose5-phosphate  (cytosol)
   Genes: P700755_RS11935

(aminomethyl)phosphonate degradation
1. diphosphate phosphohydrolase, EC 3.6.1.1
   H2O + PPi => 2 Phosphate + H+  (cytosol)
   Genes: P700755_RS14030

Methionine Metabolism
1. L-Serine hydro-lyase (adding homocysteine), EC 4.2.1.22
   L-Serine + Homocysteine <=> H2O + Cystathionine  (cytosol)
   Genes: P700755_RS15555 and P700755_RS03090

Transport, extracellular
1. Na+/Proline-L symporter
   L-Proline [extracellular space] + Na+ [extracellular space] <=> L-Proline [cytosol] + Na+ [cytosol]
   Genes: P700755_RS13690 and P700755_RS07205 and P700755_RS07190
2. calcium transport in/out via proton antiporter, EC 2.A.19.-.-
   Ca2+ [extracellular space] + H+ [cytosol] => Ca2+ [cytosol] + H+ [extracellular space]

Transport, Vacuolar
1. H2Ot5
   H2O [cytosol] => H2O [extracellular space]

Purine and Pyrimidine Biosynthesis
1. dihydroorotic acid (menaquinone-8), EC 1.3.3.1
   S-Dihydroorotate + Menaquinone 8 => Orotate + Menaquinol 8  (cytosol)
   Genes: P700755_RS14210

Cyanoamino acid metabolism
1. (5-Glutamyl)-peptide:amino-acid 5-glutamyltransferase, EC 2.3.2.2
   L-Glutamate + L-3-Cyanoalanine <=> H2O + gamma-Glutamyl-beta-cyanoalanine  (cytosol)
   Genes: P700755_RS01110 and P700755_RS07195

Inorganic Ion Transport and Metabolism
1. iron (II) transport via ABC system
   H2O [cytosol] + ATP [cytosol] + Fe2+ [extracellular space] => ADP [cytosol] + Phosphate [cytosol] + H+ [cytosol] + Fe2+ [cytosol]
   Genes: P700755_RS11270
2. ATP phosphohydrolase (ferric-ion-transporting), EC 3.6.3.30, 7.2.2.e
   H2O [cytosol] + ATP [cytosol] + fe3 [extracellular space] => ADP [cytosol] + Phosphate [cytosol] + H+ [cytosol] + fe3 [cytosol]

Transport, Outer Membrane Porin
1. NMN permease
   Nicotinamide ribonucleotide [extracellular space] <=> Nicotinamide ribonucleotide [cytosol]
   Genes: P700755_RS05865
2. Potassium uptake, EC 1.A.1.-.-
   K+ [extracellular space] <=> K+ [cytosol]
   Genes: P700755_RS13700 and P700755_RS08270

glycerol degradation I
1. glycerol transport in/out via diffusion reversible
   Glycerol [cytosol] <=> Glycerol [extracellular space]
   Genes: P700755_RS08350

Carbon fixation in photosynthetic organisms
1. Sedoheptulose 1,7-bisphosphate D-glyceraldehyde-3-phosphate-lyase, EC 4.1.2.-, 4.1.2.13
   Sedoheptulose 1,7-bisphosphate <=> Glycerone-phosphate + D-Erythrose4-phosphate  (cytosol)
   Genes: P700755_RS00395
2. D-Fructose 6-phosphate:D-glyceraldehyde-3-phosphate glycolaldehyde transferase, EC 2.2.1.1
   D-fructose-6-phosphate + Glyceraldehyde3-phosphate <=> D-Xylulose5-phosphate + D-Erythrose4-phosphate  (cytosol)
   Genes: P700755_RS11990 or P700755_RS11985

Transport, periplasmatic
1. Uridine permease
   H+ [extracellular space] + Uridine [extracellular space] <=> H+ [cytosol] + Uridine [cytosol]
   Genes: P700755_RS13965

Lipoic acid metabolism
1. ATP:lipoate adenylyltransferase, EC 2.7.7.63
   ATP + Lipoate <=> PPi + Lipoyl-AMP  (cytosol)
   Genes: P700755_RS13465

superoxide radicals degradation
1. Superoxide:superoxide oxidoreductase, EC 1.15.1.1
   2 H+ + 2 O2- => O2 + H2O2  (cytosol)
   Genes: P700755_RS08960 or P700755_RS08180

superpathway of chorismate metabolism
1. GTP 7,8-8,9-dihydrolase, EC 3.5.4.16
   H2O + GTP => Formate + H+ + 7,8-Dihydroneopterin 3'-triphosphate  (cytosol)
   Genes: P700755_RS17835 and P700755_RS14550
2. 1,4-dihydroxy-2-naphthoate octaprenyltransferase, EC 2.5.1.74
   1-4-Dihydroxy-2-naphthoate + Farnesylfarnesylgeraniol => CO2 + PPi + 2-Demethylmenaquinol 8  (cytosol)

Citric Acid Cycle
1. fumarate reductase, EC 1.3.99.1
   Fumarate + Menaquinol 8 <=> Succinate + Menaquinone 8  (cytosol)
   Genes: P700755_RS09370 or (P700755_RS09370 and P700755_RS09375)
2. fumarate reductase, EC 1.3.99.1
   Fumarate + 2-Demethylmenaquinol 8 <=> Succinate + 2-Demethylmenaquinone 8  (cytosol)
   Genes: P700755_RS09370 or (P700755_RS09370 and P700755_RS09375)

Oxidoreduction of electron transfer metabolites
1. NADH dehydrogenase (ubiquinone-8 & 3.5 protons), EC 1.6.5.3
   NADH [cytosol] + 4.5 H+ [cytosol] + Ubiquinone-8 [cytosol] <=> NAD [cytosol] + 3.5 H+ [extracellular space] + Ubiquinol-8 [cytosol]
   Genes: P700755_RS04220

rubber biosynthesis
1. Farnesyl diphosphate:Isopentenyl diphosphate farnesyl cistransferase, EC 2.5.1.-
   Isopentenyldiphosphate + Farnesyldiphosphate => PPi + H+ + trans,trans,cis-Geranylgeranyl diphosphate  (cytosol)
   Genes: P700755_RS07715

Lipids
1. acyl-CoA dehydrogenase (hexadecanoyl-CoA)
   NADH + H+ + (2E)-Hexadecenoyl-CoA => NAD + Palmitoyl-CoA  (cytosol)
   Genes: P700755_RS17195

Pentose and glucuronate interconversions
1. 2,5-dioxopentanoate:NADP+ 5-oxidoreductase, EC 1.2.1.26, 1.2.1.3
   H2O + NADP + 2,5-Dioxopentanoate => NADPH + 2-Oxoglutarate + 2 H+  (cytosol)
   Genes: P700755_RS13140
2. L-Arabitol:NADP+ 1-oxidoreductase, EC 1.1.1.21
   NADP + L-Lyxitol <=> NADPH + H+ + L-Arabinose  (cytosol)
   Genes: P700755_RS12805

ATP biosynthesis
1. F(1)-ATPase, EC 3.6.3.14, 7.1.2.2
   ADP [cytosol] + Phosphate [cytosol] + 4 H+ [extracellular space] <=> H2O [cytosol] + ATP [cytosol] + 3 H+ [cytosol]
   Genes: P700755_RS09125 and P700755_RS07070 and P700755_RS09130 and P700755_RS07065 and P700755_RS09135 and P700755_RS09105

D-Alanine metabolism
1. alanine racemase, EC 5.1.1.1
   L-Alanine <=> D-Alanine  (cytosol)
   Genes: P700755_RS09450
2. D-AlanineD-Alanine ligase (ADP-forming), EC 6.3.2.4
   ATP + 2 D-Alanine => ADP + Phosphate + H+ + Ala-Ala  (cytosol)

Butanoate metabolism
1. Acetoacetate:CoA ligase (AMP-forming), EC 6.2.1.16
   ATP + CoA + Acetoacetate => PPi + AMP + H+ + Acetoacetyl-CoA  (cytosol)
   Genes: P700755_RS15395 and P700755_RS18155 and P700755_RS03570

Tyrosine metabolism
1. L-tyrosine carboxy-lyase (tyramine-forming), EC 4.1.1.25, 4.1.1.28
   H+ + L-Tyrosine => CO2 + Tyramine  (cytosol)
   Genes: P700755_RS16280 and P700755_RS12050

superpathway of methylglyoxal degradation
1. D-lactate dehydrogenase, EC 1.1.-.-, 1.1.2.4, 1.1.5.-
   D-Lactate + Ubiquinone-8 => Pyruvate + Ubiquinol-8  (cytosol)
   Genes: P700755_RS13795 and P700755_RS13840

aerobic respiration I (cytochrome c)
1. dihydronicotinamide adenine dinucleotide-coenzyme Q reductase, EC 1.6.5.2, 1.6.5.3, 1.6.5.9
   NADH + H+ + Ubiquinone-8 => NAD + Ubiquinol-8  (cytosol)
   Genes: P700755_RS00540 or P700755_RS13810
2. fumarate reductase complex (i.e. FRD, involved in anaerobic respiration, repressed in aerobic respiration), EC 1.3.5.1, 1.3.99.1
   Succinate + Ubiquinone-8 <=> Fumarate + Ubiquinol-8  (cytosol)
   Genes: P700755_RS09370 or (P700755_RS09370 and P700755_RS09375)

Selenocompound metabolism
1. ATP:selenide, water phosphotransferase, EC 2.7.9.3
   H2O + ATP + Selenide <=> Phosphate + AMP + 2 H+ + Selenophosphate  (cytosol)
   Genes: P700755_RS13445

pyruvate fermentation to hexanol (engineered)
1. trans-2-hexenoyl-CoA  reductase (NAD+), EC 1.3.1.44
   NADH + H+ + (2E)-Hexenoyl-CoA => NAD + Hexanoyl-CoA  (cytosol)
   Genes: P700755_RS17195

long-chain fatty acid activation
1. acyl-coenzyme A ligase, EC 6.2.1.3
   ATP + CoA + ocdca => PPi + AMP + H+ + strcoa  (cytosol)
   Genes: P700755_RS18155 and P700755_RS03570 and P700755_RS15395
2. acyl-coenzyme A ligase, EC 6.2.1.3
   ATP + CoA + Myristic acid => PPi + AMP + H+ + Myristoyl-CoA  (cytosol)
   Genes: P700755_RS15395 and P700755_RS18155 and P700755_RS03570

Valine, leucine, and isoleucine metabolism
1. 3-Hydroxy-2-methylpropanoate:NAD+ oxidoreductase, EC 1.1.1.31
   NAD + 3-Hydroxyisobutyrate <=> NADH + H+ + 3-Oxo-2-methylpropanoate  (cytosol)
   Genes: P700755_RS16485 and P700755_RS12250 and P700755_RS03715
2. 3-isopropylmalate dehydrogenase
   NAD + 2-Isopropylmalate => NADH + CO2 + 4MOP  (cytosol)

Carbon fixation pathways in prokaryotes
1. Succinate:(acceptor) oxidoreductase, EC 1.3.99.1
   Fumarate + FADH2 => FAD + Succinate + H+  (cytosol)
   Genes: P700755_RS09370 and P700755_RS09375

superpathway of cytosolic glycolysis (plants), pyruvate dehydrogenase and TCA cycle
1. 2-Oxoglutarate dehydrogenase complex, EC 1.2.1.M9, 1.2.4.2, 1.8.1.4
   NAD + CoA + 2-Oxoglutarate <=> NADH + CO2 + Succinyl-CoA  (cytosol)
   Genes: P700755_RS11175 or P700755_RS15260 or P700755_RS11180

Channel-type facilitator
1. potassium transport out via proton antiport, EC 2.A.37.-.-
   H+ [extracellular space] + K+ [cytosol] <=> H+ [cytosol] + K+ [extracellular space]
   Genes: P700755_RS00365 or P700755_RS14135 or P700755_RS00370

trehalose biosynthesis I
1. UDPglucose:D-glucose-6-phosphate 1-alpha-D-glucosyltransferase, EC 2.4.1.15
   UDP-glucose + D-glucose-6-phosphate <=> UDP + Trehalose 6-phosphate  (cytosol)
   Genes: P700755_RS05160

Nucleotide Metabolism
1. adenylate kinase (Inorganic triphosphate)
   AMP + Triphosphate <=> ADP + PPi  (cytosol)
   Genes: P700755_RS01550

Aminobenzoate degradation
1. 4-Nitrophenyl phosphate phosphohydrolase, EC 3.1.3.1, 3.1.3.2, 3.1.3.41
   H2O + 4-Nitrophenyl phosphate => Phosphate + PNP  (cytosol)
   Genes: P700755_RS11555 and P700755_RS13885

superpathway of histidine, purine, and pyrimidine biosynthesis
1. (S)-dihydroorotate:quinone oxidoreductase, EC 1.3.3.1, 1.3.5.2
   S-Dihydroorotate + Ubiquinone-8 => Orotate + Ubiquinol-8  (cytosol)
   Genes: P700755_RS14210

sedoheptulose bisphosphate bypass
1. ATP:Sedoheptulose 7-phosphate 1-phosphotransferase, EC 2.7.1.11
   ATP + Sedoheptulose7-phosphate <=> ADP + H+ + Sedoheptulose 1,7-bisphosphate  (cytosol)
   Genes: P700755_RS16005

Fatty acid activation
1. fatty-acid--CoA ligase (octadecenoate)
   ATP + CoA + octadecenoate => PPi + AMP + Octadecenoyl-CoA  (cytosol)
   Genes: P700755_RS15395 and P700755_RS18155 and P700755_RS03570

Teichoic acid biosynthesis
1. trans-hexaprenyltranstransferase, EC 2.5.1.-, 2.5.1.30
   Isopentenyldiphosphate + all-trans-Hexaprenyl diphosphate => PPi + H+ + all-trans-Heptaprenyl diphosphate  (cytosol)

L-lysine biosynthesis I
1. L-Aspartate-4-semialdehyde hydro-lyase (adding pyruvate and cyclizing), EC 4.2.1.52
   Pyruvate + L-Aspartate4-semialdehyde => 2 H2O + H+ + Dihydrodipicolinate  (cytosol)

Threonine and Lysine Metabolism
1. diaminopimelate dehydrogenase
   NADPH + NH3 + 2 H+ + tetrahydrodipicolinate => NADP + meso-2,6-Diaminopimelate  (cytosol)

trehalose degradation III
1. trehalose 6-phosphate:phosphate b-D-glucosyltransferase, EC 2.4.1.216
   D-glucose-6-phosphate + beta-D-Glucose 1-phosphate => Phosphate + Trehalose 6-phosphate  (cytosol)

Fatty acid synthesis
1. Fatty acid biosynthesis (n-C18:0)
   16 NADPH + 15 H+ + Acetoacetyl-ACP + 7 Malonyl-acyl-carrierprotein- => 8 H2O + 16 NADP + 7 CO2 + 7 ACP + Octadecanoyl-ACP  (cytosol)

Lipid A-core biosynthesis (E. coli K-12)
1. heptosyltransferase I (LPS core synthesis), EC 2.4.-.-
   3 H+ + kdo2-lipid a + ADP-L-glycero-D-manno-heptose => ADP + heptosyl-kdo2-lipidA  (cytosol)
2. heptosyltransferase II (LPS core synthesis), EC 2.-.-.-
   ADP-L-glycero-D-manno-heptose + heptosyl-kdo2-lipidA => ADP + heptosyl-heptosyl-kdo2-lipidA  (cytosol)

Toluene degradation
1. 4-Hydroxybenzaldehyde:NADP+ oxidoreductase, EC 1.2.1.7
   H2O + NADP + p-Hydroxybenzaldehyde => NADPH + 2 H+ + 4-Hydroxybenzoate  (cytosol)